GCA_051201525.1 (dienerlab/2026_strain_course): pyruvate fermentation to (R)-acetoin II
Organism: an organism or community that the file does not name
7 reactions and 2 genes.

- H+ + 2 Pyruvate => CO2 + ALCTT in the cytosol. pyruvate:pyruvate acetaldehydetransferase (decarboxylating) (EC 2.2.1.6), encoded by CP170812_1_1 or CP170812_1_749.
- ALCTT + TPP <=> Pyruvate + 2-Hydroxyethyl-ThPP in the cytosol. 2-Acetolactate pyruvate-lyase (carboxylating) (EC 2.2.1.6), encoded by CP170812_1_1 or CP170812_1_749.
- H+ + Pyruvate + TPP => CO2 + 2-Hydroxyethyl-ThPP in the cytosol. pyruvate:thiamin diphosphate acetaldehydetransferase (decarboxylating) (EC 2.2.1.6), encoded by CP170812_1_1 or CP170812_1_749.
- 2-Hydroxyethyl-ThPP + 2-Oxobutyrate <=> TPP + 2-Aceto-2-hydroxybutanoate in the cytosol. (S)-2-Aceto-2-hydroxybutanoate pyruvate-lyase (carboxylating) (EC 2.2.1.6), encoded by CP170812_1_1 or CP170812_1_749.
- TPP + (2S)-2-hydroxy-2-methyl-3-oxobutanoate <=> Pyruvate + 2-Hydroxyethyl-ThPP in the cytosol. (S)-2-Acetolactate pyruvate-lyase (carboxylating) (EC 2.2.1.6), encoded by CP170812_1_1 or CP170812_1_749.
- H+ + Pyruvate + 2-Oxobutyrate => CO2 + 2-Aceto-2-hydroxybutanoate in the cytosol. pyruvate:2-oxobutanoate acetaldehydetransferase (decarboxylating) (EC 2.2.1.6), encoded by CP170812_1_1 or CP170812_1_749.
- H+ + 2 Pyruvate => CO2 + (2S)-2-hydroxy-2-methyl-3-oxobutanoate in the cytosol. pyruvate:pyruvate acetaldehydetransferase (decarboxylating) (EC 2.2.1.6), encoded by CP170812_1_1 or CP170812_1_749.